One subsystem of Bacteroides_massiliensis_B846dnLKV334 (opencobra/cobratoolbox), a genome-scale metabolic model of Phocaeicola massiliensis: 16 reactions and 12 genes.

- L-alanine + H+ + Pimeloyl-CoA ⇌ 8-Amino-7-oxononanoate + CO2 + CoA in the cytosol. 8-amino-7-oxononanoate synthase (EC 2.3.1.47), encoded by g.29559.CDS.1729 or g.29559.CDS.1216.
- 8-Amino-7-oxononanoate + S-Adenosyl-L-methionine ⇌ S-Adenosyl-4-methylthio-2-oxobutanoate + 7,8-Diaminononanoate in the cytosol. adenosylmethionine-8-amino-7-oxononanoate transaminase (EC 2.6.1.62), encoded by 1121098.3.peg.1537.
- ATP + CO2 + 7,8-Diaminononanoate → ADP + Dethiobiotin + 3 H+ + phosphate in the cytosol. dethiobiotin synthase (EC 6.3.3.3), encoded by 1121098.3.peg.1533.
- S-Adenosyl-L-methionine + Dethiobiotin + Sulfur → Biotin + 5-Deoxyadenosine + H+ + L-methionine in the cytosol. Biotin synthase (EC 2.8.1.6), encoded by 1121098.3.peg.1538.
- L-alanine + H+ + Pimeloyl-ACP ⇌ 8-Amino-7-oxononanoate + acyl carrier protein + CO2 in the cytosol. 8-amino-7-oxononanoate synthase (pimeloyl-ACP) (EC 2.3.1.47), encoded by 1121098.3.peg.1006 or 1121098.3.peg.1536.
- Holocarboxylase (biotin covalent bound to Lys residue of apoC) + ATP + Bicarbonate → ADP + Carboxybiotin-carboxyl-carrier protein + H+ + phosphate in the cytosol. biotin-carboxyl-carrier-protein:carbon-dioxide ligase (ADP-forming), encoded by g.29559.CDS.3563 and unknown gene and g.29559.CDS.3340 and unknown gene.
- Biocytin + H2O → Biotin + L-lysinium(1+) in the cytosol. Biotinidase (Biotin) (EC 3.5.1.12), encoded by g.29559.CDS.2561.
- H+ + Malonyl-[acyl-carrier protein] + Malonyl-CoA methyl ester → 3-ketoglutaryl-ACP methyl ester + CO2 + CoA in the cytosol. Malonyl-CoA condensation catalyzed by FabH, encoded by 1121098.3.peg.1534.
- 3-ketoglutaryl-ACP methyl ester + H+ + NADPH → 3-hydroxyglutaryl-ACP methyl ester + NADP+ in the cytosol. 3-ketoacyl-ACP-reductase (FabG), encoded by 1121098.3.peg.1534.
- 3-hydroxyglutaryl-ACP methyl ester → Enoylglutaryl-ACP methyl ester + H2O in the cytosol. 3-hydroxyacyl-ACP-dehydratase (FabZ), encoded by 1121098.3.peg.1534.
- Enoylglutaryl-ACP methyl ester + H+ + NADPH → Glutaryl-ACP methyl ester + NADP+ in the cytosol. Enoyl-ACP-reductase (FabI), encoded by 1121098.3.peg.1534.
- Glutaryl-ACP methyl ester + H+ + Malonyl-[acyl-carrier protein] → 3-ketopimeloyl-ACP methyl ester + acyl carrier protein + CO2 in the cytosol. Glutaryl-ACP condensation catalyzed by FabB or FabF, encoded by 1121098.3.peg.1534.
- 3-ketopimeloyl-ACP methyl ester + H+ + NADPH → 3-hydroxypimeloyl-ACP methyl ester + NADP+ in the cytosol. 3-ketoacyl-ACP-reductase (FabG), encoded by 1121098.3.peg.1534.
- 3-hydroxypimeloyl-ACP methyl ester → Enoylpimeloyl-ACP methyl ester + H2O in the cytosol. 3-hydroxyacyl-ACP-dehydratase (FabZ), encoded by 1121098.3.peg.1534.
- Enoylpimeloyl-ACP methyl ester + H+ + NADPH → NADP+ + Pimeloyl-ACP methyl ester in the cytosol. Enoyl-ACP-reductase (FabI), encoded by 1121098.3.peg.1534.
- H2O + Pimeloyl-ACP methyl ester → H+ + methanol + Pimeloyl-ACP in the cytosol. Cleavage of ester from pimeloyl-ACP methyl ester (BioH), encoded by 1121098.3.peg.1535.

Subsystem: Biotin metabolism